Sulfur cycle - Burkholderia plantarii PG1
KEGG pathway bgp01320
Organism: Burkholderia plantarii PG1 (Prokaryotes > Bacteria > Betaproteobacteria > Burkholderia)
Projected from a reference pathway through KEGG orthologs, so not all of it need apply to this organism.
Class: Pathway map

Sulfur is one of the six most common chemical elements CHNOPS that constitute living organisms. This map shows a biogeochemical cycle of sulfur compounds and how different microorganisms are responsible for chemical transformations under different environments including atmospheric, hydrospheric and lithospheric environments. Details of chemical reactions and responsible enzymes are shown in map00920 for Sulfur metabolism. Here chemical transformations are represented by KEGG modules, including sulfur reduction from elemental sulfur to hydrogen sulfide by sulfur-reducing bacteria and archaea, sulfide oxidation from hydrogen sulfide to elemental sulfur by sulfur-oxidizing phototrophs, sulfur oxidataion from thiosulfate to sulfate by sulfur-oxidizing chemotrophs, dissimilatory sulfate reduction by sulfate-reducing bacteria and archaea, and assimilatory sulfate reduction by both prokaryotes and eukaryotes excluding animals.

## Assimilatory sulfate reduction, sulfate => H2S (module M00176, complete in this genome)
1) Sulfate => Adenylyl sulfate. ATP + Sulfate <=> Diphosphate + Adenylyl sulfate (R00529, EC 2.7.7.4). Catalysed by sulfate adenylyltransferase subunit 1: cysN (BGL_1c29890); sulfate adenylyltransferase subunit 2: cysD (BGL_1c29900).
2) Adenylyl sulfate => 3'-Phosphoadenylyl sulfate. ATP + Adenylyl sulfate <=> ADP + 3'-Phosphoadenylyl sulfate (R00509, EC 2.7.1.25). Catalysed by adenylylsulfate kinase: BGL_1c26460.
3) 3'-Phosphoadenylyl sulfate => Sulfite. Thioredoxin + 3'-Phosphoadenylyl sulfate <=> Thioredoxin disulfide + Sulfite + Adenosine 3',5'-bisphosphate (R02021, EC 1.8.4.8). Catalysed by phosphoadenosine phosphosulfate reductase: cysH (BGL_1c29910).
4) Sulfite => Hydrogen sulfide. Hydrogen sulfide + 3 NADP+ + 3 H2O <=> Sulfite + 3 NADPH + 3 H+ (R00858, EC 1.8.1.2). Catalysed by sulfite reductase (NADPH) flavoprotein alpha-component: BGL_2c16790; sulfite reductase (NADPH) hemoprotein beta-component: cysI (BGL_1c29930), BGL_2c03450.

## Further reactions
- Thiosulfate => Sulfate. Thiosulfate + 5 H2O + 8 Ferricytochrome c <=> 2 Sulfate + 8 Ferrocytochrome c + 10 H+ (R10151). Catalysed by sulfane dehydrogenase subunit SoxC: BGL_2c15890; S-disulfanyl-L-cysteine oxidoreductase SoxD: BGL_2c15900.

## Modules complete in this genome
- Assimilatory sulfate reduction, sulfate => H2S (M00176)
